Pathway: Degradation of aromatic compounds - Lactobacillus amylovorus GRL1118
KEGG pathway lay01220
Organism: Lactobacillus amylovorus GRL1118 (Prokaryotes > Bacteria > Bacilli > Lactobacillus)
The steps and any description are KEGG's general ones. This genome's genes are matched to them by orthology.
Class: Pathway map

Reactions
2-Hydroxymuconate <=> gamma-Oxalocrotonate (R03966, EC 5.3.2.6). Catalysed by 4-oxalocrotonate tautomerase: LAB52_06905.
Acetaldehyde => Acetyl-CoA. Acetaldehyde + CoA + NAD+ <=> Acetyl-CoA + NADH + H+ (R00228, EC 1.2.1.10). Catalysed by acetaldehyde dehydrogenase / alcohol dehydrogenase: LAB52_02255.
2-Hydroxy-5-methyl-cis,cis-muconate <=> 2-Oxo-5-methyl-cis-muconate (R05389, EC 5.3.2.6). Catalysed by 4-oxalocrotonate tautomerase: LAB52_06905.
2-Carboxy-2,5-dihydro-5-oxofuran-2-acetate => 2-Oxo-2,3-dihydrofuran-5-acetate. 2-Carboxy-2,5-dihydro-5-oxofuran-2-acetate <=> 2-Oxo-2,3-dihydrofuran-5-acetate + CO2 (R03470, EC 4.1.1.44). Catalysed by 4-carboxymuconolactone decarboxylase: LAB52_02270.
1-Hydroxymethylnaphthalene => 1-Naphthaldehyde. 1-Hydroxymethylnaphthalene + NAD+ <=> 1-Naphthaldehyde + NADH + H+ (R06917, EC 1.1.1.1). Catalysed by acetaldehyde dehydrogenase / alcohol dehydrogenase: LAB52_02255.
(2-Naphthyl)methanol => 2-Naphthaldehyde. (2-Naphthyl)methanol + NAD+ <=> 2-Naphthaldehyde + NADH + H+ (R06927, EC 1.1.1.1). Catalysed by acetaldehyde dehydrogenase / alcohol dehydrogenase: LAB52_02255.
